One subsystem of Path2Models BMID000000141462, a genome-scale metabolic model of Cellulophaga lytica (strain ATCC 23178 / DSM 7489 / JCM 8516 / NBRC 14961 / NCIMB 1423 / VKM B-1433 / Cy l20): 10 reactions and 14 genes.
The model assigns no subsystems; reactions are grouped by the KEGG pathway of their KEGG reaction, so a group may be only a fragment of its pathway. Arrows are two-way because the pipeline did not curate directions.

1. L-cysteine:[ThiI] sulfurtransferase, EC 2.8.1.7
   L-cysteine zwitterion + [Enzyme]-cysteine ⇌ L-alanine zwitterion + [Enzyme]-S-sulfanylcysteine  (intracellular)
   Genes: CELLY_RS00120 [Celly_0024] or CELLY_RS07620 [Celly_1516]

2. ATP:4-amino-2-methyl-5-phosphomethylpyrimidine phosphotransferase, EC 2.7.4.7
   2-Methyl-4-amino-5-hydroxymethylpyrimidine diphosphate + ADP ⇌ ATP + 4-amino-2-methyl-5-phosphonatomethylpyrimidine(2-)  (intracellular)
   Genes: thiD [Celly_3022] or MetaCyc_GHJM_3075_MONOMER

3. ATP:4-amino-5-hydroxymethyl-2-methylpyrimidine 5-phosphotransferase, EC 2.7.1.49
   H(+) + ADP + 4-amino-2-methyl-5-phosphonatomethylpyrimidine(2-) ⇌ ATP + 4-amino-5-hydroxymethyl-2-methylpyrimidine  (intracellular)
   Genes: thiD [Celly_3022] or MetaCyc_GHJM_3075_MONOMER

4. R03472
   4-amino-5-hydroxymethyl-2-methylpyrimidine ⇌ 5-amino-1-(5-phosphonato-D-ribosyl)imidazol-3-ium  (intracellular)
   Genes: thiC [Celly_1871]

5. 2-methyl-4-amino-5-hydroxymethylpyrimidine-diphosphate:4-methyl-5-(2-phosphoethyl)-thiazole 2-methyl-4-aminopyridine-5-methenyltransferase, EC 2.5.1.3
   H(+) + 2-Methyl-4-amino-5-hydroxymethylpyrimidine diphosphate + 4-methyl-5-(2-phosphonatooxyethyl)thiazole(2-) ⇌ diphosphate(3-) + thiamine(1+) monophosphate(2-)  (intracellular)
   Genes: thiE [Celly_1869] or CELLY_RS09390 [Celly_1870] or MetaCyc_GHJM_1904_MONOMER or MetaCyc_GHJM_1905_MONOMER

6. ATP:thiamin-phosphate phosphotransferase, EC 2.7.4.16
   ATP + thiamine(1+) monophosphate(2-) ⇌ ADP + Thiamine diphosphate  (intracellular)
   Genes: thiL [Celly_1511] or MetaCyc_GHJM_1541_MONOMER

7. Thiamin diphosphate phosphohydrolase, EC 3.6.1.15
   H2O + Thiamine diphosphate ⇌ H(+) + thiamine(1+) monophosphate(2-) + phosphate  (intracellular)
   Genes: thiL [Celly_1511]

8. 1-Deoxy-D-xylulose-5-phosphate pyruvate-lyase (carboxylating), EC 2.2.1.7
   H(+) + pyruvate + D-glyceraldehyde 3-phosphate ⇌ CO(2) + 1-deoxy-D-xylulose 5-phosphate(2-)  (intracellular)
   Genes: CELLY_RS08295 [Celly_1649] or MetaCyc_GHJM_404_MONOMER or MetaCyc_GHJM_1681_MONOMER

9. 2-(2-carboxy-4-methylthiazol-5-yl)ethyl phosphate isomerase, EC 5.3.99.10
   2-(2-carboxy-4-methylthiazol-5-yl)ethyl phosphate ⇌ (R,Z)- 2-(2-carboxy-4-methylthiazol-5(2H)-ylidene)ethyl phosphate  (intracellular)

10. ATP:4-methyl-5-(2-hydroxyethyl)-thiazole 2-phosphotransferase, EC 2.7.1.50
   H(+) + ADP + 4-methyl-5-(2-phosphonatooxyethyl)thiazole(2-) ⇌ ATP + 5-(2-hydroxyethyl)-4-methylthiazole  (intracellular)
   Genes: MetaCyc_GHJM_1904_MONOMER

Genes: thiL, MetaCyc_GHJM_1541_MONOMER, CELLY_RS00120, CELLY_RS07620, thiC, thiD, MetaCyc_GHJM_3075_MONOMER, thiE, CELLY_RS09390, MetaCyc_GHJM_1904_MONOMER, MetaCyc_GHJM_1905_MONOMER, CELLY_RS08295, MetaCyc_GHJM_404_MONOMER, MetaCyc_GHJM_1681_MONOMER

Subsystem: Thiamine metabolism